A KEGG organism pathway
Organism: Coxiella burnetii RSA 493 (Prokaryotes > Bacteria > other Gammaproteobacteria > Coxiella)
Derived from the reference map by orthology, which does not show that the pathway is active here.

Genes:
recJ (CBU_0506): single-stranded-DNA-specific exonuclease [K07462; EC 3.1.-.-]
ssb (CBU_0271): single-strand DNA binding protein [K03111]
recF (CBU_0003): DNA replication and repair protein [K03629]
recO (CBU_1501): DNA repair protein [K03584]
recR (CBU_0657): recombination protein [K06187]
recA (CBU_1054): recombinase RecA [K03553]
polI (CBU_1795): DNA polymerase I [K02335; EC 2.7.7.7]
ruvA (CBU_1568): holliday junction DNA helicase [K03550]
ruvB (CBU_1570): holliday junction DNA helicase [K03551; EC 5.6.2.4]
ruvC (CBU_1567): crossover junction endodeoxyribonuclease [K01159; EC 3.1.21.10]
recG (CBU_0305): ATP-dependent DNA helicase [K03655; EC 5.6.2.4]
dnaE (CBU_1337): DNA polymerase III subunit alpha [K02337; EC 2.7.7.7]
dnaN (CBU_0002): DNA polymerase III subunit beta [K02338; EC 2.7.7.7]
dnaZX (CBU_0659): DNA polymerase III subunit gamma/tau [K02343; EC 2.7.7.7]
holA (CBU_0557): DNA polymerase III subunit delta [K02340; EC 2.7.7.7]
holB (CBU_0500): DNA polymerase III subunit delta' [K02341; EC 2.7.7.7]
dnaQ (CBU_0317): DNA polymerase III subunit epsilon [K02342; EC 2.7.7.7]
priA (CBU_1815): primosomal protein N' [K04066; EC 5.6.2.4]

The pathway described above: Homologous recombination - Coxiella burnetii RSA 493
KEGG pathway cbu03440
Class: Genetic Information Processing > Replication and repair

Homologous recombination (HR) is essential for the accurate repair of DNA double-strand breaks (DSBs), potentially lethal lesions. HR takes place in the late S-G2 phase of the cell cycle and involves the generation of a single-stranded region of DNA, followed by strand invasion, formation of a Holliday junction, DNA synthesis using the intact strand as a template, branch migration and resolution. It is investigated that RecA/Rad51 family proteins play a central role. The breast cancer susceptibility protein Brca2 and the RecQ helicase BLM (Bloom syndrome mutated) are tumor suppressors that maintain genome integrity, at least in part, through HR.
